gapfilled_cpd00048_c0 (C-CoMP-STC/GEM-mit1002): Thiamine metabolism
Organism: an organism or community that the file does not name
7 reactions and 4 genes.
The model file names no subsystems; reactions are grouped by the subsystem or pathway that their identifiers have in BiGG, VMH, KEGG or MetaCyc, so a group may be only a fragment of its pathway.

- ATP + Toxopyrimidine → ADP + H+ + 4-Amino-5-phosphomethyl-2-methylpyrimidine in the cytosol. ATP:4-amino-5-hydroxymethyl-2-methylpyrimidine 5-phosphotransferase (EC 2.7.1.49), encoded by 91.
- ATP + H+ + 4-Amino-5-phosphomethyl-2-methylpyrimidine → ADP + 4-Amino-2-methyl-5-diphosphomethylpyrimidine in the cytosol. ATP:4-amino-2-methyl-5-phosphomethylpyrimidine phosphotransferase (EC 2.7.4.7), encoded by 91.
- 4-Methyl-5--2-phosphoethyl-thiazole + 4-Amino-2-methyl-5-diphosphomethylpyrimidine → PPi + Thiamine phosphate in the cytosol. 2-methyl-4-amino-5-hydroxymethylpyrimidine-diphosphate:4-methyl-5-(2-phosphoethyl)-thiazole 2-methyl-4-aminopyridine-5-methenyltransferase (EC 2.5.1.3), encoded by 91.
- ATP + H+ + Thiamine phosphate → ADP + TPP in the cytosol. ATP:thiamin-phosphate phosphotransferase (EC 2.7.4.16), encoded by 2605.
- 2 H+ + 4-Amino-2-methyl-5-diphosphomethylpyrimidine + 2-(2-Carboxy-4-methylthiazol-5-yl)ethyl phosphate → CO2 + PPi + Thiamine phosphate in the cytosol. thiamine-phosphate diphosphorylase (EC 2.5.1.3), encoded by 91.
- S-Adenosyl-L-methionine + AIR ⇌ Formate + L-Methionine + H+ + CO + 4-Amino-5-phosphomethyl-2-methylpyrimidine + 5'-Deoxyadenosine in the cytosol. thiC (gene name) (EC 4.1.99.17), encoded by 92.
- Pyruvate + H+ + Glyceraldehyde3-phosphate → CO2 + 1-deoxy-D-xylulose5-phosphate in the cytosol. 1-Deoxy-D-xylulose-5-phosphate pyruvate-lyase (carboxylating) (EC 2.2.1.7), encoded by 2603.

Genes: 91, 2603, 2605, 92